1572656.0 (lanl/friendlyNets): ubiquinol-8 biosynthesis (eukaryotic)
Organism: Ruminococcaceae bacterium CPB6
3 reactions.
The model file names no subsystems; reactions are grouped by the subsystem or pathway that their identifiers have in BiGG, VMH, KEGG or MetaCyc, so a group may be only a fragment of its pathway.

- NADPH + O2 + H+ + 3-Octaprenyl-4-hydroxybenzoate => 3,4-dihydroxy-5-all-trans-octaprenylbenzoate + H2O + NADP in the cytosol. RXN-9277 (EC 1.14.13.-), no gene assigned.
- S-Adenosyl-L-methionine + 3,4-dihydroxy-5-all-trans-octaprenylbenzoate => S-Adenosyl-homocysteine + H+ + 3-(3,7,11,15,19,23-octamethyltetracosa-2,6,10,14,18,22-hexaenyl) -4-hydroxy-5-methoxy-benzoic acid in the cytosol. 3-octaprenyl-4,5-dihydroxybenzoate methyltransferase (EC 2.1.1.114), no gene assigned.
- 3-(3,7,11,15,19,23-octamethyltetracosa-2,6,10,14,18,22-hexaenyl) -4-hydroxy-5-methoxy-benzoic acid + H+ => CO2 + 2-Octaprenyl-6-methoxyphenol in the cytosol. RXN-9283 (EC 4.1.1.-), no gene assigned.